bin35.fa_assembly.RAST.mdl (vicru93/Community-scale-metabolic-modelling-in-AD): Transport, extracellular
Organism: an organism or community that the file does not name
14 reactions and 6 genes.
The model file names no subsystems; reactions are grouped by the subsystem or pathway that their identifiers have in BiGG, VMH, KEGG or MetaCyc, so a group may be only a fragment of its pathway.

- Ca2+ [cytosol] + H+ [extracellular space] <=> Ca2+ [extracellular space] + H+ [cytosol]. calcium transport in/out via proton antiporter (EC 2.A.19.-.-), encoded by bin35.fa_assembly.RAST.CDS.685_mRNA and bin35.fa_assembly.RAST.CDS.685.
- H+ [extracellular space] + L-Lactate [extracellular space] <=> H+ [cytosol] + L-Lactate [cytosol]. L-lactate reversible transport via proton symport, encoded by bin35.fa_assembly.RAST.CDS.1223 and bin35.fa_assembly.RAST.CDS.1223_mRNA.
- H+ [cytosol] + Na+ [extracellular space] <=> H+ [extracellular space] + Na+ [cytosol]. Proton sodium antiport, encoded by bin35.fa_assembly.RAST.CDS.685_mRNA and bin35.fa_assembly.RAST.CDS.685.
- H+ [extracellular space] + HYXN [extracellular space] <=> H+ [cytosol] + HYXN [cytosol]. Hypoxanthine ion-coupled transport, encoded by bin35.fa_assembly.RAST.CDS.609_mRNA and bin35.fa_assembly.RAST.CDS.609.
- NH3 [extracellular space] <=> NH3 [cytosol]. Ammonia transport via diffusion, no gene assigned.
- Methanol [extracellular space] <=> Methanol [cytosol]. Methanol diffusion, no gene assigned.
- Ethanol [cytosol] <=> Ethanol [extracellular space]. ethanol transport via diffusion (extracellular to periplasm), no gene assigned.
- Acetaldehyde [cytosol] <=> Acetaldehyde [extracellular space]. acetaldehyde transport via diffusion (extracellular to periplasm), no gene assigned.
- Sulfite [cytosol] <=> Sulfite [extracellular space]. sulfite transport via diffusion (extracellular to periplasm), no gene assigned.
- Glycine [extracellular space] + H+ [extracellular space] => Glycine [cytosol] + H+ [cytosol]. glycine transport in/out via proton symport (EC 2.A.3.1.-), no gene assigned.
- S-Adenosyl-L-methionine [extracellular space] + H+ [extracellular space] => S-Adenosyl-L-methionine [cytosol] + H+ [cytosol]. S-adenosylmethionine permease SAM3, no gene assigned.
- NADP [extracellular space] => NADP [cytosol]. NADP transporter, no gene assigned.
- H2O [cytosol] + ATP [cytosol] + Co2+ [extracellular space] => ADP [cytosol] + Phosphate [cytosol] + H+ [cytosol] + Co2+ [cytosol]. Cobalt-ABC transport, no gene assigned.
- H+ [cytosol] + K+ [extracellular space] => H+ [extracellular space] + K+ [cytosol]. potassium transport out via proton antiport (EC 2.A.37.-.-), no gene assigned.

Genes: bin35.fa_assembly.RAST.CDS.685_mRNA, bin35.fa_assembly.RAST.CDS.685, bin35.fa_assembly.RAST.CDS.1223, bin35.fa_assembly.RAST.CDS.1223_mRNA, bin35.fa_assembly.RAST.CDS.609_mRNA, bin35.fa_assembly.RAST.CDS.609